# De Novo Triacylglycerol Biosynthesis TG(24:0/14:0/18:3(6Z,9Z,12Z)) (PW155279)

Organism: Bos taurus
Category: Metabolic
Propagated by homology from PW020957

## Summary
A triglyceride (TG, triacylglycerol, TAG, or triacylglyceride) is an ester derived from glycerol and three fatty acids. Triglycerides are the main constituents of body fat in humans and other animals, as well as vegetable fat. They are also present in the blood to enable the bidirectional transference of adipose fat and blood glucose from the liver, and are a major component of human skin oils. (Wikipedia) De novo biosynthesis of triglycerides is also known as the phosphatidic acid pathway, and it is mainly associated with the liver and adipose tissue. All membrane-localized enzymes are coloured dark green in the image. First, dihydroxyacetone phosphate (or glycerone phosphate) from glycolysis is used by the cytosolic enzyme glycerol-3-phosphate dehydrogenase [NAD(+)] to synthesize sn-glycerol 3-phosphate. Second, the mitochondrial outer membrane enzyme glycerol-3-phosphate acyltransferase esterifies an acyl-group to the sn-1 position of sn-glycerol 3-phosphate to form 1-acyl-sn-glycerol 3-phosphate (lysophosphatidic acid or LPA). The next three steps are localized to the endoplasmic reticulum membrane. The enzyme 1-acyl-sn-glycerol-3-phosphate acyltransferase converts LPA into phosphatidic acid (1,2-diacyl-sn-glycerol 3-phosphate) by esterifying an acyl-group to the sn-2 position of the glycerol backbone. Next, magnesium-dependent phosphatidate phosphatase catalyzes the conversion of phosphatidic acid into diacylglycerol. Last, the enzyme diacylglycerol O-acyltransferase synthesizes triacylglycerol from diacylglycerol and a fatty acyl-CoA.

## Reactions among these elements
1. Dihydroxyacetone phosphate + NADH => Glycerol 3-phosphate + NAD; catalysed by Glycerol-3-phosphate dehydrogenase [NAD(+)], cytoplasmic (GPD1)
2. Tetracosanoyl-CoA   + Glycerol 3-phosphate => Coenzyme A + LysoPA(24:0/0:0); catalysed by Glycerol-3-phosphate acyltransferase (GNPAT)
3. LysoPA(24:0/0:0) + Tetradecanoyl-CoA  => Coenzyme A + PA(24:0/14:0); catalysed by 1-Acyl-sn-glycerol-3-phosphate acyltransferase
4. PA(24:0/14:0) + Water => DG(24:0/14:0/0:0) + Phosphate; catalysed by Phosphatidate phosphatase
5. DG(24:0/14:0/0:0) + γ-Linolenoyl-CoA => TG(24:0/14:0/18:3(6Z,9Z,12Z)) + Coenzyme A; catalysed by Diacylglycerol O-acyltransferase

## Proteins
Glycerol-3-phosphate dehydrogenase [NAD(+)], cytoplasmic (GPD1, Q5EA88)

## Metabolites
Coenzyme A; DG(24:0/14:0/0:0); Dihydroxyacetone phosphate; Glycerol 3-phosphate; Hydrogen Ion; LysoPA(24:0/0:0); NAD; NADH; PA(24:0/14:0); Phosphate; Tetracosanoyl-CoA  ; Tetradecanoyl-CoA ; TG(24:0/14:0/18:3(6Z,9Z,12Z)); Water; γ-Linolenoyl-CoA